# Bacterial secretion system - Rickettsia prowazekii RpGvF24
KEGG pathway rpv03070
Organism: Rickettsia prowazekii RpGvF24 (Prokaryotes > Bacteria > Alphaproteobacteria > Rickettsia)
Genes are placed on KEGG's reference pathway by orthology. The organism may not use every step.
Class: Environmental Information Processing > Membrane transport

Genes
- MA7_01090: outer membrane protein tolC precursor [K12340]
- secD (MA7_02800): preprotein translocase subunit SecD [K03072]
- secF (MA7_00550): preprotein translocase subunit SecF [K03074]
- secE (MA7_00645): preprotein translocase subunit SecE [K03073]
- secG (MA7_00380): preprotein translocase subunit SecG [K03075]
- secY (MA7_03065): preprotein translocase subunit SecY [K03076]
- yajC (MA7_02795): preprotein translocase subunit YajC [K03210]
- MA7_00225: membrane protein insertase [K03217]
- MA7_02755: preprotein translocase subunit SecA [K03070; EC 7.4.2.8]
- MA7_03750: signal recognition particle-docking protein FtsY [K03110]
- MA7_00340: preprotein translocase subunit SecB [K03071]
- MA7_00835: signal recognition particle protein [K03106; EC 3.6.5.4]
- tatA (MA7_03620): twin arginine translocase protein A [K03116]
- MA7_03785: Sec-independent protein translocase protein TatC [K03118]
- MA7_00490: type IV secretion system protein VirB3 [K03198]
- MA7_01385: conjugal transfer protein TrbG precursor [K03204]
- MA7_01405: VIRB9 protein precursor (virB9) [K03204]
- MA7_00500: hypothetical protein [K03201]
- MA7_00505: hypothetical protein [K03201]
- MA7_00510: hypothetical protein [K03201]
- MA7_00515: hypothetical protein [K03201]
- MA7_00520: hypothetical protein [K03201]
- MA7_01390: VirB8 [K03203]
- MA7_01400: hypothetical protein [K03203]
- MA7_01410: VIRB10 protein (virB10) [K03195]
- MA7_00495: type IV secretion system ATPase VirB4 [K03199; EC 7.4.2.8]
- MA7_03795: VIRB4 protein precursor (virB4) [K03199; EC 7.4.2.8]
- MA7_01415: type IV secretion system ATPase VirB11 [K03196; EC 7.4.2.8]
- MA7_01420: type IV secretion system component VirD4 [K03205; EC 7.4.2.8]
